One subsystem of Lactobacillus acetotolerans strain UBA5511 (Tjmoutinho/Lactobacillus), a genome-scale metabolic model of Lactobacillus acetotolerans: 3 reactions and 2 genes.
The model file names no subsystems; reactions are grouped by the subsystem or pathway that their identifiers have in BiGG, VMH, KEGG or MetaCyc, so a group may be only a fragment of its pathway.

1. trans-3-Chloro-2-propene-1-ol:NAD+ oxidoreductase, EC 1.1.1.1
   NAD + trans-3-Chloro-2-propene-1-ol ⇌ NADH + H+ + 3-Chloroallyl aldehyde  (cytosol)
   Genes: 1600_._23_._peg_._841

2. cis-3-Chloro-2-propene-1-ol:NAD+ oxidoreductase, EC 1.1.1.1
   NAD + cis-3-Chloro-2-propene-1-ol ⇌ NADH + H+ + cis-3-Chloroallyl aldehyde  (cytosol)
   Genes: 1600_._23_._peg_._841

3. dichloromethane chloride-lyase (adding H2O; chloride-hydrolysing; formaldehyde-forming), EC 4.5.1.3
   H2O + Dichloromethane ⇌ Formaldehyde + 2 H+ + 2 Cl-  (cytosol)
   Genes: 1600_._23_._peg_._399

Genes: 1600_._23_._peg_._841, 1600_._23_._peg_._399

Subsystem: Chloroalkane and chloroalkene degradation